Ubiquinone and other terpenoid-quinone biosynthesis in Enterococcus faecium UAA949
Subsystem of AGORA2 Enterococcus faecium UAA949, a genome-scale metabolic model of Enterococcus faecium UAA949, version 2.01. It holds 19 reactions and 2 genes.

reaction | equation | compartment | EC | gene rule | PMID
isochorismate synthase | chorismate <-> Isochorismate | cytosol | 5.4.99.6 | - | -
2 succinyl 6 hydroxy 2 4 cyclohexadiene 1 carboxylate synthase | 2-Oxoglutarate + H+ + Isochorismate <-> 2-Succinyl-6-hydroxy-2,4-cyclohexadiene-1-carboxylate + CO2 + Pyruvate | cytosol | 4.2.99.20, 2.2.1.9 | - | -
O-succinylbenzoate-CoA synthase | 2-Succinyl-6-hydroxy-2,4-cyclohexadiene-1-carboxylate -> H2O + o-Succinylbenzoate | cytosol | 4.2.1.- | - | -
o-succinylbenzoate-CoA ligase | ATP + CoA + o-Succinylbenzoate -> AMP + Diphosphate + O-Succinylbenzoyl-CoA | cytosol | 6.2.1.26 | - | -
1,4-dihydroxy-2-naphthoyl-CoA synthase | H+ + O-Succinylbenzoyl-CoA -> 1,4-Dihydroxy-2-naphthoyl-CoA + H2O | cytosol | - | - | -
1,4-dihydroxy-2-naphthoyl-CoA hydrolase | 1,4-Dihydroxy-2-naphthoyl-CoA + H2O -> CoA + 1,4-Dihydroxy-2-naphthoate + H+ | cytosol | - | - | -
1,4-dihydroxy-2-naphthoate octaprenyltransferase | 1,4-Dihydroxy-2-naphthoate + all-trans-Octaprenyl diphosphate -> 2-Demethylmenaquinone 8 + CO2 + H+ + Diphosphate | cytosol | - | 1158644.3.456.peg | -
S-adenosylmethione:2-demthylmenaquinone methyltransferase (menaquinone 8) | 2-Demethylmenaquinone 8 + S-Adenosyl-L-methionine <-> S-Adenosyl-L-homocysteine + H+ + Menaquinone 8 | cytosol | - | - | -
S-adenosylmethione,2-demthylmenaquinone methyltransferase (menaquinone 7) | S-Adenosyl-L-homocysteine + Menaquinol 7 + NADP+ -> 2-Demethylmenaquinone 7 + S-Adenosyl-L-methionine + NADPH | cytosol | - | - | -
1,4-dihydroxy-2-naphthoate polyprenyltransferase | 2-Demethylmenaquinone 7 + CO2 + NADH + Diphosphate -> 1,4-Dihydroxy-2-naphthoate + all-trans-Heptaprenyl diphosphate + NAD+ | cytosol | 2.5.1.74 | - | -
1,4-dihydroxy-2-naphthoate octaprenyltransferase | 1,4-Dihydroxy-2-naphthoate + H+ + all-trans-Octaprenyl diphosphate -> 2-Demethylmenaquinol 8 + CO2 + Diphosphate | cytosol | 2.5.1.74 | - | -
S-adenosylmethione:2-demthylmenaquinole methyltransferase (menaquinone 8) | 2-Demethylmenaquinol 8 + S-Adenosyl-L-methionine -> S-Adenosyl-L-homocysteine + H+ + Menaquinol 8 | cytosol | 2.1.1.163 | - | -
3-Dimethylubiquinonol 3-methyltransferase | 2-Octaprenyl-3-methyl-5-hydroxy-6-methoxy-1,4-benzoquinol + S-Adenosyl-L-methionine -> S-Adenosyl-L-homocysteine + H+ + Ubiquinol-8 | cytosol | 2.1.1.64 | - | -
2-Octaprenyl-6-methoxy-benzoquinol methylase | 2-Octaprenyl-6-methoxy-1,4-benzoquinol + S-Adenosyl-L-methionine -> 2-Octaprenyl-3-methyl-6-methoxy- 1,4-benzoquinol + S-Adenosyl-L-homocysteine + H+ | cytosol | 2.1.1.201 | - | -
2-Octaprenyl-3-methyl-6-methoxy-1,4-benzoquinol hydroxylase (anaerobic) | 2-Octaprenyl-3-methyl-6-methoxy- 1,4-benzoquinol + 2 ATP + 3 H2O + NAD+ -> 2-Octaprenyl-3-methyl-5-hydroxy-6-methoxy-1,4-benzoquinol + 2 ADP + 3 H+ + NADH + 2 phosphate | cytosol | 1.14.13.- | - | -
naphthoate synthase | O-Succinylbenzoyl-CoA -> CoA + 1,4-Dihydroxy-2-naphthoate | cytosol | 4.1.3.36 | - | -
2-octaprenyl-6-methoxyphenol hydroxylase (anaerobic) | 2-Octaprenyl-6-methoxyphenol + 2 ATP + 3 H2O + NAD+ -> 2-Octaprenyl-6-methoxy-1,4-benzoquinol + 2 ADP + 3 H+ + NADH + 2 phosphate | cytosol | 1.14.13.- | - | -
Octaprenyl-hydroxybenzoate decarboxylase | 3-Octaprenyl-4-hydroxybenzoate + H+ -> 2-Octaprenylphenol + CO2 | cytosol | 4.1.1.- | 1158644.3.347_6.peg | -
2-Octaprenylphenol hydroxylase (anaerobic) | 2-Octaprenylphenol + 2 ATP + 3 H2O + NAD+ -> 2-Octaprenyl-6-hydroxyphenol + 2 ADP + 3 H+ + NADH + 2 phosphate | cytosol | - | - | -

Genes: 1158644.3.456.peg, 1158644.3.347_6.peg